De Novo Triacylglycerol Biosynthesis TG(16:1(9Z)/18:4(6Z,9Z,12Z,15Z)/24:0) (SMP0089655, PW090675)

Organism: Rattus norvegicus
Category: Metabolic

Description
A triglyceride (TG, triacylglycerol, TAG, or triacylglyceride) is an ester derived from glycerol and three fatty acids. Triglycerides are the main constituents of body fat in humans and other animals, as well as vegetable fat. They are also present in the blood to enable the bidirectional transference of adipose fat and blood glucose from the liver, and are a major component of human skin oils (Wikipedia). De novo biosynthesis of triglycerides is also known as the phosphatidic acid pathway, and it is mainly associated with the liver and adipose tissue. All membrane-localized enzymes are coloured dark green in the image. First, dihydroxyacetone phosphate (or glycerone phosphate) from glycolysis is used by the cytosolic enzyme glycerol-3-phosphate dehydrogenase [NAD(+)] to synthesize sn-glycerol 3-phosphate. Second, the mitochondrial outer membrane enzyme glycerol-3-phosphate acyltransferase esterifies an acyl-group to the sn-1 position of sn-glycerol 3-phosphate to form 1-acyl-sn-glycerol 3-phosphate (lysophosphatidic acid or LPA). The next three steps are localized to the endoplasmic reticulum membrane. The enzyme 1-acyl-sn-glycerol-3-phosphate acyltransferase converts LPA into phosphatidic acid (1,2-diacyl-sn-glycerol 3-phosphate) by esterifying an acyl-group to the sn-2 position of the glycerol backbone. Next, magnesium-dependent phosphatidate phosphatase catalyzes the conversion of phosphatidic acid into diacylglycerol. Last, the enzyme diacylglycerol O-acyltransferase synthesizes triacylglycerol from diacylglycerol and a fatty acyl-CoA.

Reactions and transport
1. NADH + Dihydroxyacetone phosphate + Hydrogen Ion => NAD + Glycerol 3-phosphate; catalyst: Glycerol-3-phosphate dehydrogenase [NAD(+)], cytoplasmic (Gpd1l)
2. Palmitoleyl-CoA + Glycerol 3-phosphate => Coenzyme A + LPA(16:1(9Z)/0:0); catalyst: Glycerol-3-phosphate acyltransferase 2, mitochondrial (Gpat2)
3. Transport: LPA(16:1(9Z)/0:0) [Mitochondrial Outer Membrane] => LPA(16:1(9Z)/0:0) [Endoplasmic Reticulum Membrane]
4. LPA(16:1(9Z)/0:0) + Stearidonoyl-CoA => Coenzyme A + PA(16:1(9Z)/18:4(6Z,9Z,12Z,15Z)); catalyst: 1-acylglycerol-3-phosphate O-acyltransferase 1
5. PA(16:1(9Z)/18:4(6Z,9Z,12Z,15Z)) + Water => DG(16:1(9Z)/18:4(6Z,9Z,12Z,15Z)/0:0) + Phosphate; catalyst: Lipin 2
6. Tetracosanoyl-CoA + DG(16:1(9Z)/18:4(6Z,9Z,12Z,15Z)/0:0) => Coenzyme A + TG(16:1(9Z)/18:4(6Z,9Z,12Z,15Z)/24:0); catalyst: Diacylglycerol O-acyltransferase (Dgat1)

Linked pathways
Glycolysis via Dihydroxyacetone phosphate

Proteins
Glycerol-3-phosphate dehydrogenase [NAD(+)] (Gpd1l, D3ZAP9); Glycerol-3-phosphate acyltransferase 2, mitochondrial (Gpat2, D3ZI76); 1-acylglycerol-3-phosphate O-acyltransferase 1; Lipin 2; Diacylglycerol O-acyltransferase 1 (Dgat1, Q9ERM3)

Metabolites
Coenzyme A; DG(16:1(9Z)/18:4(6Z,9Z,12Z,15Z)/0:0); Dihydroxyacetone phosphate; Glycerol 3-phosphate; Hydrogen Ion; LPA(16:1(9Z)/0:0); NAD; NADH; PA(16:1(9Z)/18:4(6Z,9Z,12Z,15Z)); Palmitoleyl-CoA; Phosphate; Stearidonoyl-CoA; TG(16:1(9Z)/18:4(6Z,9Z,12Z,15Z)/24:0); Tetracosanoyl-CoA; Water